One subsystem of Model Exported from COBRA Toolbox (emilpaulitz/PCM), a genome-scale metabolic model of Arabidopsis thaliana: 6 reactions and 12 genes.

reaction | equation | compartment | EC | gene rule | PMID
L-Leucine:2-oxoglutarate aminotransferase | alpha-Ketoglutarate, 2-Oxoglutarate + L-Leucine ⇌ Glutamate + 4-Methyl-2-oxopentanoate | chloroplast | 2.6.1.42 | LOC113283407 or LOC113356601 | -
acetyl-CoA:3-methyl-2-oxobutanoate C-acetyltransferase (thioester-hydrolysing, carboxymethyl-forming); | H2O, water + [FA0705] CoA 2:0 [Acetyl coenzyme A] + 3-Methyl-2-oxobutanoate → CoA + H+, proton + alpha-Isopropylmalate | chloroplast | 2.3.3.13 | LOC113284052 or LOC113316014 or lcl_NC_039358.1_prot_XP_026420036.1_6758 or lcl_NC_039362.1_prot_XP_026389234.1_5766 | -
2-Isopropylmalate hydro-lyase | 2 H+, proton + alpha-Isopropylmalate ⇌ H2O, water + 2-Isopropylmaleate | chloroplast | 4.2.1.33 | AT2G43090 [At2g43090] and lcl_NC_039367.1_prot_XP_026422615.1_3049 | -
3-Isopropylmalate hydro-lyase | 2 H+, proton + (2R,3S)-3-Isopropylmalate ⇌ H2O, water + 2-Isopropylmaleate | chloroplast | 4.2.1.33 | AT2G43090 [At2g43090] and lcl_NC_039367.1_prot_XP_026422615.1_3049 | -
(2R,3S)-3-isopropylmalate:NAD+ oxidoreductase | NAD+ + H+, proton + (2R,3S)-3-Isopropylmalate → NADH + (2S)-2-Isopropyl-3-oxosuccinate | chloroplast | 1.1.1.85 | LOC113275641 or LOC113278329 or LOC113290268 or lcl_NC_039362.1_prot_XP_026382421.1_2067 | -
2-Oxo-4-methyl-3-carboxypentanoate decarboxylation | (2S)-2-Isopropyl-3-oxosuccinate → CO2, carbon dioxide + H+, proton + 4-Methyl-2-oxopentanoate | chloroplast | 1.1.1.85 | LOC113275641 or LOC113278329 or LOC113290268 or lcl_NC_039362.1_prot_XP_026382421.1_2067 | -

Genes: LOC113283407, LOC113356601, LOC113284052, LOC113316014, lcl_NC_039358.1_prot_XP_026420036.1_6758, lcl_NC_039362.1_prot_XP_026389234.1_5766, LOC113275641, LOC113278329, LOC113290268, lcl_NC_039362.1_prot_XP_026382421.1_2067, AT2G43090, lcl_NC_039367.1_prot_XP_026422615.1_3049

Subsystem: MetaCyc:L-leucine biosynthesis